Klebsiella_oxytoca_Metacyc (JunGeng/Microbiota-D3): citrate lyase activation
Organism: Klebsiella oxytoca
3 reactions and 7 genes.

1. 2-(5''-triphosphoribosyl)-3'-dephosphocoenzyme-A synthase;triphosphoribosyl-dephospho-CoA synthase, EC 2.4.2.52
   ATP + 3'-dephospho-CoA + H+ -> 2'-(5''-triphospho-alpha-D-ribosyl)-3'-dephospho-CoA + adenine  (system)
   Genes: WP_014838630.1 or WP_032747910.1 or WP_047724132.1

2. apo-citrate lyase phosphoribosyl-dephospho-CoA transferase, EC 2.7.7.61
   2'-(5''-triphospho-alpha-D-ribosyl)-3'-dephospho-CoA + APO-CITRATE-LYASE -> HOLO-CITRATE-LYASE + diphosphate + H+  (system)
   Genes: WP_014228731.1 or WP_025106475.1

3. [citrate [pro-3S]-lyase] ligase, EC 6.2.1.22
   acetate + ATP + HOLO-CITRATE-LYASE -> AMP + CITRATE-LYASE + diphosphate  (system)
   Genes: WP_047724133.1 or WP_047724528.1

Genes: WP_014838630.1, WP_032747910.1, WP_047724132.1, WP_047724133.1, WP_047724528.1, WP_014228731.1, WP_025106475.1